Cardiolipin Biosynthesis CL(i-13:0/i-17:0/18:2(9Z,11Z)/25:0) (SMP0521597)

Organism: Mus musculus
Category: Metabolite Pathway / Metabolic

Summary
Cardiolipin (CL) is an important component of the inner mitochondrial membrane where it constitutes about 20% of the total lipid composition. It is essential for the optimal function of numerous enzymes that are involved in mitochondrial energy metabolism (Wikipedia). Cardiolipin biosynthesis occurs mainly in the mitochondria, but there also exists an alternative synthesis route for CDP-diacylglycerol that takes place in the endoplasmic reticulum. This second route may supplement this pathway. All membrane-localized enzymes are coloured dark green in the image. First, dihydroxyacetone phosphate (or glycerone phosphate) from glycolysis is used by the cytosolic enzyme glycerol-3-phosphate dehydrogenase [NAD(+)] to synthesize sn-glycerol 3-phosphate. Second, the mitochondrial outer membrane enzyme glycerol-3-phosphate acyltransferase esterifies an acyl-group to the sn-1 position of sn-glycerol 3-phosphate to form 1-acyl-sn-glycerol 3-phosphate (lysophosphatidic acid or LPA). Third, the enzyme 1-acyl-sn-glycerol-3-phosphate acyltransferase converts LPA into phosphatidic acid (PA or 1,2-diacyl-sn-glycerol 3-phosphate) by esterifying an acyl-group to the sn-2 position of the glycerol backbone. PA is then transferred to the inner mitochondrial membrane to continue cardiolipin synthesis. Fourth, magnesium-dependent phosphatidate cytidylyltransferase catalyzes the conversion of PA into CDP-diacylglycerol. Fifth, CDP-diacylglycerol--glycerol-3-phosphate 3-phosphatidyltransferase synthesizes phosphatidylglycerophosphate (PGP). Sixth, phosphatidylglycerophosphatase and protein-tyrosine phosphatase dephosphorylates PGP to form phosphatidylglycerol (PG). Last, cardiolipin synthase catalyzes the synthesis of cardiolipin by transferring a phosphatidyl group from a second CDP-diacylglycerol to PG. It requires a divalent metal cation cofactor.

References
PMID 3027100, PMID 3755721, PMID 3015943, PMID 1721057, PMID 16682971, PMID 16141072